Cell wall biosynthesis in Streptococcus pneumoniae GA17328
Subsystem of AGORA2 Streptococcus pneumoniae GA17328, a genome-scale metabolic model of Streptococcus pneumoniae GA17328, version 2.01. It holds 51 reactions and 20 genes.

reaction | equation | compartment | EC | gene rule | PMID
CDP-glycerol polyglycerophosphate glycerophosphotransferase | N-Acetyl-beta-D-mannosaminyl-1,4-N-acetyl-D- glucosaminyldiphosphoundecaprenol + 45 CDPglycerol ⇌ 45 CMP + 45 H+ + Prenol-45n teichoic acid | cytosol | - | - | -
D-alanine-polyphosphoribitol ligase | 45 D-alanine + 45 ATP + Prenol-45n teichoic acid → 45 AMP + 45 H2O + 45 Diphosphate + Prenol-45n teichoic acid-alanine substituted | cytosol | - | SPAR49_RS14670 and SPAR49_RS14675 and SPAR49_RS14680 and SPAR49_RS14685 | -
Teichoic acid D-alanine substituted export | Peptidoglycan polymer (n-1 subunits) + Prenol-45n teichoic acid-alanine substituted ⇌ glycerol teichoic acid (n=45), linked, D-ala substituted + Undecaprenyl phosphate | cytosol | - | - | -
UDP-N-acetylglucosamine:undecaprenylphosphate N-acetylglucosamine -1-phosphate transferase | UDP-N-acetyl-alpha-D-glucosamine(2-) + Undecaprenyl phosphate → UMP + Undecaprenyl diphospho N-acetyl-glucosamine | cytosol | 2.7.8.33 | - | -
Minor teichoic acid synthesis (n=30) | H2O + 30 UDP-N-acetyl-D-galactosamine(2-) + 30 UDPglucose ⇌ minor teichoic acid (acetylgalactosamine glucose phosphate, n=30) + 30 UDP + 30 UMP | cytosol | - | - | -
phospho-N-acetylmuramoyl-pentapeptide-transferase (gamma-glutamate) | UDP-N-acetylmuramoyl-L-alanyl-gamma-D-glutamyl-L-lysyl-D-alanyl-D-alanine + Undecaprenyl phosphate → Undecaprenyl-diphospho-N-acetylmuramoyl-L-alanyl-gamma-D-glutamyl-L-lysyl-D-alanyl-D-alanine + UMP | cytosol | 2.7.8.13 | SPAR49_RS05670 | -
UDP-N-acetylglucosamine-N-acetylmuramyl-(pentapeptide)pyrophosphoryl-undecaprenol N-acetylglucosamine transferase | Undecaprenyl-diphospho-N-acetylmuramoyl-L-alanyl-gamma-D-glutamyl-L-lysyl-D-alanyl-D-alanine + UDP-N-acetyl-alpha-D-glucosamine(2-) → H+ + Undecaprenyl-diphospho-N-acetylmuramoyl-(N-acetylglucosamine)-L-alanyl-gamma-D-glutamyl-L-lysyl-D-alanyl-D-alanine + UDP | cytosol | 2.4.1.227 | SPAR49_RS07215 | -
glutamine synthetase (uaaGgla) | ATP + Ammonium + Undecaprenyl-diphospho-N-acetylmuramoyl-(N-acetylglucosamine)-L-alanyl-gamma-D-glutamyl-L-lysyl-D-alanyl-D-alanine → ADP + H+ + phosphate + Undecaprenyl-diphospho-N-acetylmuramoyl-(N-acetylglucosamine)-L-alanyl-D-isoglutaminyl-L-lysyl-D-alanyl-D-alanine | cytosol | 6.3.1.2 | SPAR49_RS06440 | -
phospho-N-acetylmuramoyl-pentapeptide-transferase (meso-2,6-diaminopimelate) | Undecaprenyl phosphate + UDP-N-acetylmuramoyl-L-alanyl-D-glutamyl-meso-2,6-diaminopimeloyl-D-alanyl-D-alanine → Undecaprenyl-diphospho-N-acetylmuramoyl-L-alanyl-D-glutamyl-meso-2,6-diaminopimeloyl-D-alanyl-D-alanine + UMP | cytosol | 2.7.8.13 | SPAR49_RS05670 | -
UDP-N-acetylglucosamine-N-acetylmuramyl-(pentapeptide)pyrophosphoryl-undecaprenol N-acetylglucosamine transferase | UDP-N-acetyl-alpha-D-glucosamine(2-) + Undecaprenyl-diphospho-N-acetylmuramoyl-L-alanyl-D-glutamyl-meso-2,6-diaminopimeloyl-D-alanyl-D-alanine → H+ + Undecaprenyl-diphospho-N-acetylmuramoyl-(N-acetylglucosamine)-L-ala-D-glu-meso-2,6-diaminopimeloyl-D-ala-D-ala + UDP | cytosol | 2.4.1.227 | SPAR49_RS07215 | -
glutamine synthetase (uaagmda) | ATP + Ammonium + Undecaprenyl-diphospho-N-acetylmuramoyl-(N-acetylglucosamine)-L-ala-D-glu-meso-2,6-diaminopimeloyl-D-ala-D-ala → ADP + H+ + phosphate + Undecaprenyl-diphospho-N-acetylmuramoyl-(N-acetylglucosamine)-L-alanyl-D-glutaminyl-meso-2,6-diaminopimeloyl-D-alanyl-D-alanine | cytosol | 6.3.1.2 | SPAR49_RS06440 | -
Peptidoglycan subunit synthesis | Peptidoglycan polymer (n-1 subunits) + H+ + Undecaprenyl-diphospho-N-acetylmuramoyl-(N-acetylglucosamine)-L-ala-D-glu-meso-2,6-diaminopimeloyl-D-ala-D-ala → Peptidoglycan polymer (n subunits) + CO2 + Undecaprenyl diphosphate | cytosol | - | SPAR49_RS13515 or SPAR49_RS14050 or SPAR49_RS05805 | -
undecaprenyl-diphosphatase | H2O + Undecaprenyl diphosphate → H+ + phosphate + Undecaprenyl phosphate | cytosol | 3.6.1.27 | SPAR49_RS06235 | -
Teichoic acid glucose substituted export | Peptidoglycan polymer (n-1 subunits) + Prenol-45n teichoic acid-glucose substituted ⇌ glycerol teichoic acid (n=45), linked, glucose substituted + Undecaprenyl phosphate | cytosol | - | - | -
Teichoic acid unsubstituted export | Peptidoglycan polymer (n-1 subunits) + Prenol-45n teichoic acid ⇌ glycerol teichoic acid (n=45), linked, unsubstituted + Undecaprenyl phosphate | cytosol | - | - | -
Polyglycerol-phosphate alpha-glucosyltransferase | Prenol-45n teichoic acid + 45 UDPglucose ⇌ 45 H+ + Prenol-45n teichoic acid-glucose substituted + 45 UDP | cytosol | - | - | -
glucosamine-1-phosphate N-acetyltransferase | Acetyl-CoA + D-Glucosamine 1-phosphate → N-Acetyl-D-glucosamine 1-phosphate + CoA + H+ | cytosol | 2.3.1.157 | 760790.3.1040_5_4.peg | -
glutamine synthetase (uaaAgld) | ATP + Ammonium + Undecaprenyl-diphospho-N-acetylmuramoyl-(N-acetylglucosamine)-L-alanyl-D-glutamyl-L-lysyl-D-alanyl-D-alanine → ADP + H+ + phosphate + Undecaprenyl-diphospho-N-acetylmuramoyl-(N-acetylglucosamine)-L-alanyl-D-glutaminyl-L-lysyl-D-alanyl-D-alanine | cytosol | 6.3.1.2 | SPAR49_RS06440 | -
Hexadecanoyl(palmitoyl)-glycerol-3-phosphate O-acyltransferase | Glycerol 3-phosphate + fa6coa,Iso-C16:0 CoA Isohexadecanoyl-CoA ⇌ 1-hexadecanoyl-sn-glycerol 3-phosphate + CoA | cytosol | - | SPAR49_RS04320 and SPAR49_RS07995 | -
isoheptadecanoyl-UDP-glucosyltransferase (monoglucosyl) | 1,2-Diisoheptadecanoyl-sn-glycerol + UDPglucose ⇌ H+ + Monoglucosyl-1,2 diisoheptadecanoylglycerol + UDP | cytosol | - | - | -
isoheptadecanoyl-UDP-glucosyltransferase (diglucosyl) | Monoglucosyl-1,2 diisoheptadecanoylglycerol + UDPglucose ⇌ Diglucosyl-1,2 diisoheptadecanoylglycerol + H+ + UDP | cytosol | - | - | -
isoheptadecanoyl-lipoteichoic acid synthesis (n=24), linked, unsubstituted | 24 CDPglycerol + Diglucosyl-1,2 diisoheptadecanoylglycerol ⇌ 24 CMP + 24 H+ + Isoheptadecanoyllipoteichoic acid (n=24), linked, unsubstituted | cytosol | 2.7.8.12 | - | -
Isoheptadecanoyl-lipoteichoic acid synthesis n=24 linked glucose substituted | Isoheptadecanoyllipoteichoic acid (n=24), linked, unsubstituted + 24 UDPglucose ⇌ 24 H+ + Isoheptadecanoyllipoteichoic acid (n=24), linked, glucose substituted + 24 UDP | cytosol | - | - | -
Isoheptadecanoyl-lipoteichoic acid synthesis n=24 unlinked D-alanine substituted | 24 D-alanine + 24 ATP + Isoheptadecanoyllipoteichoic acid (n=24), linked, unsubstituted → 24 AMP + 24 H2O + Isoheptadecanoyllipoteichoic acid (n=24), linked, D-alanine substituted + 24 Diphosphate | cytosol | - | SPAR49_RS14670 | -
isoheptadecanoyl-lipoteichoic acid synthesis (n=24), linked, N-acetylglucosamine substituted | Isoheptadecanoyllipoteichoic acid (n=24), linked, unsubstituted + 24 UDP-N-acetyl-alpha-D-glucosamine(2-) ⇌ 24 H+ + Isoheptadecanoyllipoteichoic acid (n=24), linked, N-acetyl-D-glucosamine + 24 UDP | cytosol | 2.7.8.- | - | -
phosphoglucosamine mutase | D-Glucosamine 1-phosphate ⇌ D-Glucosamine 6-phosphate | cytosol | 5.4.2.10 | 760790.3.1589_3.peg | -
Stearoyl-glycerol-3-phosphate O-acyltransferase | Glycerol 3-phosphate + Stearoyl-CoA (n-C18:0CoA) → 1-octadecanoyl-sn-glycerol 3-phosphate + CoA | cytosol | - | SPAR49_RS07995 and SPAR49_RS04320 | -
Stearoyl-UDP-glucosyltransferase monoglucosyl | 1,2-Diacyl-sn-glycerol (dioctadecanoyl, n-C18:0) + UDPglucose → H+ + Monoglucosyl-1,2 distearoylglycerol + UDP | cytosol | - | - | -
Stearoyl-UDP-glucosyltransferase diglucosyl | Monoglucosyl-1,2 distearoylglycerol + UDPglucose → Diglucosyl-1,2 distearoylglycerol + H+ + UDP | cytosol | - | - | -
stearoyl-lipoteichoic acid synthesis (n=24), linked, unsubstituted | 24 CDPglycerol + Diglucosyl-1,2 distearoylglycerol ⇌ 24 CMP + 24 H+ + Stearoyllipoteichoic acid (n=24), linked, unsubstituted | cytosol | 2.7.8.12 | - | -
Stearoyl-lipoteichoic acsd synthesis n=24 linked glucose substituted | Stearoyllipoteichoic acid (n=24), linked, unsubstituted + 24 UDPglucose ⇌ 24 H+ + Stearoyllipoteichoic acid (n=24), linked, glucose substituted + 24 UDP | cytosol | - | - | -
Stearoyl-lipoteichoic acid synthesis n=24 unlinked D-alanine substituted | 24 D-alanine + 24 ATP + Stearoyllipoteichoic acid (n=24), linked, unsubstituted → 24 AMP + 24 H2O + 24 Diphosphate + Stearoyllipoteichoic acid (n=24), linked, D-alanine substituted | cytosol | - | SPAR49_RS14670 | -
stearoyl-lipoteichoic acid synthesis (n=24), linked, N-acetylglucosamine substituted | Stearoyllipoteichoic acid (n=24), linked, unsubstituted + 24 UDP-N-acetyl-alpha-D-glucosamine(2-) ⇌ 24 H+ + Stearoyllipoteichoic acid (n=24), linked, N-acetyl-D-glucosamine + 24 UDP | cytosol | 2.7.8.- | - | -
Tetradecanoyl-CoA(myristoyl)-glycerol-3-phosphate O-acyltransferase | Glycerol 3-phosphate + Tetradecanoyl-CoA (n-C14:0CoA) ⇌ 1-tetradecanoyl-sn-glycerol 3-phosphate + CoA | cytosol | - | SPAR49_RS04320 and SPAR49_RS07995 | -
anteisoheptadecanoyl-lipoteichoic acid synthesis (n=24), linked, unsubstituted | 24 CDPglycerol + Diglucosyl-1,2 dianteisoheptadecanoylglycerol ⇌ Anteisoheptadecanoyllipoteichoic acid (n=24), linked, unsubstituted + 24 CMP + 24 H+ | cytosol | 2.7.8.12 | - | -
Anteisoheptadecanoyl-lipoteichoic acid synthesis n=24 linked glucose substituted | Anteisoheptadecanoyllipoteichoic acid (n=24), linked, unsubstituted + 24 UDPglucose ⇌ Anteisoheptadecanoyllipoteichoic acid (n=24), linked, glucose substituted + 24 H+ + 24 UDP | cytosol | - | - | -
Anteisoheptadecanoyl-lipoteichoic acid synthesis n=24 unlinked D-alanine substituted | Anteisoheptadecanoyllipoteichoic acid (n=24), linked, unsubstituted + 24 D-alanine + 24 ATP → Anteisoheptadecanoyllipoteichoic acid (n=24), linked, D-alanine substituted + 24 AMP + 24 H2O + 24 Diphosphate | cytosol | - | SPAR49_RS14670 | -
anteisoheptadecanoyl-lipoteichoic acid synthesis (n=24), linked, N-acetylglucosamine substituted | Anteisoheptadecanoyllipoteichoic acid (n=24), linked, unsubstituted + 24 UDP-N-acetyl-alpha-D-glucosamine(2-) ⇌ Anteisoheptadecanoyllipoteichoic acid (n=24), linked, N-acetyl-D-glucosamine + 24 H+ + 24 UDP | cytosol | 2.7.8.- | - | -
Myristoyl-lipoteichoic acid synthesis n=24 unlinked D-alanine substituted | 24 D-alanine + 24 ATP + Myristoyllipoteichoic acid (n=24), linked, unsubstituted → 24 AMP + 24 H2O + Myristoyllipoteichoic acid (n=24), linked, D-alanine substituted + 24 Diphosphate | cytosol | - | SPAR49_RS14670 | -
Palmitoyl-lipoteichoic acid synthesis n=24 unlinked D-alanine substituted | 24 D-alanine + 24 ATP + Palmitoyllipoteichoic acid (n=24), linked, unsubstituted → 24 AMP + 24 H2O + Palmitoyllipoteichoic acid (n=24), linked, D-alanine substituted + 24 Diphosphate | cytosol | - | SPAR49_RS14670 | -
Anteisopentadecanoyl-lipoteichoic acid synthesis n=24 unlinked D-alanine substituted | Anteisopentadecanoyllipoteichoic acid (n=24), linked, unsubstituted + 24 D-alanine + 24 ATP → Anteisopentadecanoyllipoteichoic acid (n=24), linked, D-alanine substituted + 24 AMP + 24 H2O + 24 Diphosphate | cytosol | - | SPAR49_RS14670 | -
Isotetradecanoyl-lipoteichoic acid synthesis n=24 unlinked D-alanine substituted | 24 D-alanine + 24 ATP + Isotetradecanoyllipoteichoic acid (n=24), linked, unsubstituted → 24 AMP + 24 H2O + Isotetradecanoyllipoteichoic acid (n=24), linked, D-alanine substituted + 24 Diphosphate | cytosol | - | SPAR49_RS14670 | -
Isopentadecanoyl-lipoteichoic acid synthesis n=24 unlinked D-alanine substituted | 24 D-alanine + 24 ATP + Isopentadecanoyllipoteichoic acid (n=24), linked, unsubstituted → 24 AMP + 24 H2O + Isopentadecanoyllipoteichoic acid (n=24), linked, D-alanine substituted + 24 Diphosphate | cytosol | - | SPAR49_RS14670 | -
Isohexadecanoyl-lipoteichoic acid synthesis n=24 unlinked D-alanine substituted | 24 D-alanine + 24 ATP + Isohexadecanoyllipoteichoic acid (n=24), linked, unsubstituted → 24 AMP + 24 H2O + Isohexadecanoyllipoteichoic acid (n=24), linked, D-alanine substituted + 24 Diphosphate | cytosol | - | SPAR49_RS14670 | -
UDP-N-acetylenolpyruvoylglucosamine reductase | H+ + NADPH + UDP-N-acetyl-3-O-(1-carboxyvinyl)-D-glucosamine → NADP+ + UDP-N-acetylmuramate | cytosol | 1.1.1.158 | SPAR49_RS10475 | -
UDP-N-acetylmuramoyl-L-alanine synthetase | L-alanine + ATP + UDP-N-acetylmuramate → ADP + H+ + phosphate + UDP-N-acetylmuramoyl-L-alanine | cytosol | 6.3.2.8 | SPAR49_RS11000 | -
UDP-N-acetylmuramoyl-L-alanyl-D-glutamate synthetase | ATP + D-Glutamate + UDP-N-acetylmuramoyl-L-alanine → ADP + H+ + phosphate + UDP-N-acetylmuramoyl-L-alanyl-D-glutamate | cytosol | 6.3.2.9 | SPAR49_RS07210 | -
UDP-N-acetylmuramoyl-L-alanyl-D-glutamyl-meso-2,6-diaminopimelate synthetase | meso-2,6-Diaminoheptanedioate + ATP + UDP-N-acetylmuramoyl-L-alanyl-D-glutamate → ADP + H+ + phosphate + UDP-N-acetylmuramoyl-L-alanyl-D-gamma-glutamyl-meso-2,6-diaminopimelate | cytosol | 6.3.2.13 | - | -
UDP-N-acetylmuramoyl-L-alanyl-D-glutamyl-meso-2,6-diaminopimeloyl-D-alanyl-D-alanine synthetase | D-Alanyl-D-alanine + ATP + UDP-N-acetylmuramoyl-L-alanyl-D-gamma-glutamyl-meso-2,6-diaminopimelate → ADP + H+ + phosphate + UDP-N-acetylmuramoyl-L-alanyl-D-glutamyl-meso-2,6-diaminopimeloyl-D-alanyl-D-alanine | cytosol | 6.3.2.15 | - | -
Undecaprenyl diphosphate synthase | Farnesyl diphosphate + 8 Isopentenyl diphosphate → 8 Diphosphate + Undecaprenyl diphosphate | cytosol | 2.5.1.31 | SPAR49_RS05330 | -
URFGTT | 2-Octaprenyl-6-methoxy-1,4-benzoquinone + S-Adenosyl-L-methionine → 2-Octaprenyl-3-methyl-6-methoxy-1,4-benzoquinone + S-Adenosyl-L-homocysteine + H+ | cytosol | 2.1.1.- | 760790.3.1606_13.peg | -

Genes: SPAR49_RS14670, SPAR49_RS14675, SPAR49_RS14680, SPAR49_RS14685, 760790.3.1040_5_4.peg, SPAR49_RS06440, SPAR49_RS04320, SPAR49_RS07995, SPAR49_RS05670, SPAR49_RS13515, SPAR49_RS14050, SPAR49_RS05805, 760790.3.1589_3.peg, SPAR49_RS07215, SPAR49_RS07210, SPAR49_RS11000, SPAR49_RS10475, SPAR49_RS06235, SPAR49_RS05330, 760790.3.1606_13.peg